EMBL GEMs Acinetobacter junii 65: Pyruvate metabolism
Organism: Acinetobacter junii 65
10 reactions and 11 genes.
The model file names no subsystems; reactions are grouped by the subsystem or pathway that their identifiers have in BiGG, VMH, KEGG or MetaCyc, so a group may be only a fragment of its pathway.

- Acetate + ATP <-> Acetyl phosphate + ADP in the cytosol. Acetate kinase (EC 2.7.2.15), encoded by WP_004909205.1 or WP_075696899.1.
- Acetyl-CoA + Phosphate <-> Acetyl phosphate + CoA in the cytosol. Phosphotransacetylase (EC 2.3.1.8), encoded by WP_075696070.1.
- Acetate + ATP + CoA -> Acetyl-CoA + AMP + Diphosphate in the cytosol. Acetyl-CoA synthetase (EC 6.2.1.1), encoded by WP_075696008.1.
- Acetate + Succinyl-CoA <-> Acetyl-CoA + Succinate in the cytosol. Succinyl-CoA:acetate CoA transferase (EC 2.8.3.18), encoded by H2677_RS01085 [WP_004964686_1].
- Acetol + H+ + NADPH -> (S)-Propane-1,2-diol + NADP+ in the cytosol. Aldose reductase (acetol), no gene assigned.
- FAD + L-Malate -> FADH2 + Oxaloacetate in the cytosol. (S)-Malate:(acceptor) oxidoreductase (EC 1.1.5.4), encoded by WP_075696140.1.
- Reduced glutathione + D-Lactaldehyde + NAD+ <-> H+ + (R)-S-Lactoylglutathione + NADH in the cytosol. D-Lactaldehyde NAD+ oxidoreductase (glutathione-formylating), encoded by WP_004682263.1.
- D-Lactate + NAD+ <-> H+ + NADH + Pyruvate in the cytosol. D-lactate dehydrogenase (EC 1.1.1.28), encoded by WP_042893003.1.
- Acetaldehyde + H+ + NADH -> Ethanol + NAD+ in the cytosol. Alcohol dehydrogenase  reverse rxn  acetaldehyde   ethanol (EC 1.1.1.71), encoded by H2677_RS11875 [WP_004908412_1].
- Ethanol + NAD+ <-> Acetaldehyde + H+ + NADH in the cytosol. Alcohol dehydrogenase (ethanol) (EC 1.1.1.71), encoded by WP_004682263.1 or H2677_RS11875 [WP_004908412_1] or mdh [WP_004911209_1] or WP_075696432.1.

Genes: WP_004909205.1, WP_075696899.1, WP_075696008.1, H2677_RS11875, WP_004682263.1, mdh, WP_075696432.1, WP_075696140.1, WP_042893003.1, WP_075696070.1, H2677_RS01085